Metabolic pathways - Burkholderia mallei 2002734299 (part 9 of 10)
KEGG pathway bmab01100
Organism: Burkholderia mallei 2002734299 (Prokaryotes > Bacteria > Betaproteobacteria > Burkholderia)
Genes are placed on KEGG's reference pathway by orthology. The organism may not use every step.

[Further reactions]
  Nicotinate D-ribonucleotide <=> Nicotinate. Nicotinate D-ribonucleotide + Diphosphate + ADP + Orthophosphate <=> Nicotinate + 5-Phospho-alpha-D-ribose 1-diphosphate + ATP + H2O + H+ (R01724, EC 6.3.4.21). Catalysed by nicotinate phosphoribosyltransferase: pncB (BM45_938).
  Nicotinate <=> Nicotinamide. Nicotinamide + H2O <=> Nicotinate + Ammonia (R01268, EC 3.5.1.19). Catalysed by nicotinamidase/pyrazinamidase: BM45_1467.
  Nicotinate D-ribonucleotide <=> Nicotinate D-ribonucleoside. Nicotinate D-ribonucleotide + H2O <=> Nicotinate D-ribonucleoside + Orthophosphate (R03346, EC 3.1.3.5). Catalysed by 5'/3'-nucleotidase: surE.
  NAD+ <=> NADP+. ATP + NAD+ <=> ADP + NADP+ (R00104, EC 2.7.1.23). Catalysed by NAD+ kinase: BM45_2499.
  NAD+ <=> NADP+. NADPH + NAD+ + H+ <=> NADP+ + NADH + H+ (R13176, EC 7.1.1.1). Catalysed by proton-translocating NAD(P)+ transhydrogenase subunit alpha: BM45_2534, BM45_2535; proton-translocating NAD(P)+ transhydrogenase subunit beta: BM45_2536.
  dGDP <=> dGTP. dGTP + Pyruvate <=> dGDP + Phosphoenolpyruvate (R01858, EC 2.7.1.40). Catalysed by pyruvate kinase: pyk.
  dGDP <=> dGMP. ATP + dGMP <=> ADP + dGDP (R02090, EC 2.7.4.8). Catalysed by guanylate kinase: gmk.
  dCDP <=> dCMP. ATP + dCMP <=> ADP + dCDP (R01665, EC 2.7.4.25). Catalysed by CMP/dCMP kinase: cmk.
  Links Enzyme N6-(lipoyl)lysine + 4-Methyl-2-oxopentanoate and [Dihydrolipoyllysine-residue (2-methylpropanoyl)transferase] S-(3-methylbutanoyl)dihydrolipoyllysine. 4-Methyl-2-oxopentanoate + Enzyme N6-(lipoyl)lysine <=> [Dihydrolipoyllysine-residue (2-methylpropanoyl)transferase] S-(3-methylbutanoyl)dihydrolipoyllysine + CO2 (R01702, EC 1.2.4.4). Catalysed by 2-oxoisovalerate dehydrogenase E1 component subunit alpha: bkdA1; 2-oxoisovalerate dehydrogenase E1 component subunit beta: bkdA2.
  L-Alanine <=> D-Alanine (R00401, EC 5.1.1.1). Catalysed by alanine racemase: alr (BM45_1341).
  (1R,6S)-1,6-Dihydroxycyclohexa-2,4-diene-1-carboxylate <=> Benzoate. Benzoate + NADPH + H+ + Oxygen <=> (1R,6S)-1,6-Dihydroxycyclohexa-2,4-diene-1-carboxylate + NADP+ (R05622, EC 1.14.12.10). Catalysed by benzoate/toluate 1,2-dioxygenase subunit alpha: benA; benzoate/toluate 1,2-dioxygenase subunit beta: benB; benzoate/toluate 1,2-dioxygenase reductase component: BM45_4331.
  Formate <=> CO2. Formate + NAD+ <=> H+ + CO2 + NADH (R00519, EC 1.17.1.9). Catalysed by formate dehydrogenase major subunit: BM45_2375, BM45_4037; formate dehydrogenase iron-sulfur subunit: BM45_2374, fdxH (BM45_4034); formate dehydrogenase subunit gamma: BM45_2373, BM45_4033.
  Formyl-CoA + Oxalate <=> Oxalyl-CoA + Formate. Formyl-CoA + Oxalate <=> Formate + Oxalyl-CoA (R07290, EC 2.8.3.16). Catalysed by formyl-CoA transferase: BM45_1542.
  Formate <=> Oxalate. Oxalate <=> Formate + CO2 (R00522, EC 4.1.1.2). Catalysed by oxalate decarboxylase: BM45_3343.
  L-Citrulline <=> L-Arginine. L-Arginine + H2O <=> L-Citrulline + Ammonia (R00552, EC 3.5.3.6). Catalysed by arginine deiminase: arcA (BM45_1730).
  4-Guanidinobutanamide <=> 4-Guanidinobutanoate. 4-Guanidinobutanamide + H2O <=> 4-Guanidinobutanoate + Ammonia (R03180, EC 3.5.1.4). Catalysed by amidase: BM45_2194, BM45_3064, BM45_3287, BM45_4484.
  4-Guanidinobutanoate <=> 4-Aminobutanoate. 4-Guanidinobutanoate + H2O <=> 4-Aminobutanoate + Urea (R01990, EC 3.5.3.7). Catalysed by guanidinobutyrase: speB (BM45_3953).
  D-Arginine <=> 5-Guanidino-2-oxopentanoate. D-Arginine + 2-Oxo acid <=> 5-Guanidino-2-oxopentanoate + D-Amino acid (R02924, EC 2.6.1.21). Catalysed by D-alanine transaminase: BM45_2751.
  Indole <=> L-Tryptophan. L-Serine + Indole <=> L-Tryptophan + H2O (R00674, EC 4.2.1.20). Catalysed by tryptophan synthase alpha chain: trpA; tryptophan synthase beta chain: trpB.
  3-Dehydroshikimate <=> Shikimate. Shikimate + NAD+ <=> 3-Dehydroshikimate + NADH + H+ (R06847, EC 1.1.1.24). Catalysed by quinate/shikimate dehydrogenase (NAD+): BM45_3782.
  Pyridoxal phosphate <=> Pyridoxamine phosphate. Pyridoxamine phosphate + H2O + Oxygen <=> Pyridoxal phosphate + Ammonia + Hydrogen peroxide (R00277, EC 1.4.3.5). Catalysed by pyridoxamine 5'-phosphate oxidase: pdxH.
  Pyridoxamine phosphate <=> Pyridoxamine. ATP + Pyridoxamine <=> ADP + Pyridoxamine phosphate (R02493, EC 2.7.1.35). Catalysed by pyridoxine kinase: BM45_1009.
  D-Gluconic acid <=> D-Glucono-1,5-lactone. D-Glucono-1,5-lactone + H2O <=> D-Gluconic acid (R01519, EC 3.1.1.17). Catalysed by gluconolactonase: BM45_4397.
  D-Glucono-1,5-lactone <=> D-Glucose. D-Glucose + Quinone <=> D-Glucono-1,5-lactone + Hydroquinone (R00305, EC 1.1.5.9). Catalysed by glucose dehydrogenase: BM45_3357.
  D-Gluconic acid <=> 6-Phospho-D-gluconate. ATP + D-Gluconic acid <=> ADP + 6-Phospho-D-gluconate (R01737, EC 2.7.1.12). Catalysed by gluconokinase: BM45_2604.
  Androsta-1,4-diene-3,17-dione <=> 9alpha-Hydroxyandrosta-1,4-diene-3,17-dione. Androsta-1,4-diene-3,17-dione + 2 Reduced ferredoxin + 2 H+ + Oxygen <=> 9alpha-Hydroxyandrosta-1,4-diene-3,17-dione + 2 Oxidized ferredoxin + H2O (R09860, EC 1.14.15.30). Catalysed by 3-ketosteroid 9alpha-monooxygenase subunit A: BM45_3379.
  dTTP <=> dTMP. dTTP + H2O <=> dTMP + Diphosphate (R11323, EC 3.6.1.-). Catalysed by nucleoside triphosphate pyrophosphatase: maf.
  Thymidine <=> dTMP. dTMP + H2O <=> Thymidine + Orthophosphate (R01569, EC 3.1.3.5). Catalysed by 5'/3'-nucleotidase: surE.
  7,8-Diaminononanoate <=> 8-Amino-7-(carboxyamino)nonanoate. 7,8-Diaminononanoate + CO2 <=> 8-Amino-7-(carboxyamino)nonanoate (R12933, EC 6.3.3.3). Catalysed by dethiobiotin synthetase: bioD.
  Pimeloyl-CoA <=> 6-Carboxyhex-2-enoyl-CoA. Pimeloyl-CoA + NAD+ <=> 6-Carboxyhex-2-enoyl-CoA + NADH + H+ (R05311, EC 1.3.1.62). Catalysed by pimeloyl-CoA dehydrogenase large subunit: BM45_2147; pimeloyl-CoA dehydrogenase small subunit: BM45_2146, BM45_2764.
  3-Hydroxypimeloyl-CoA <=> 3-Oxopimeloyl-CoA. 3-Hydroxypimeloyl-CoA + NAD+ <=> 3-Oxopimeloyl-CoA + NADH + H+ (R05305, EC 1.1.1.35). Catalysed by 3-hydroxyacyl-CoA dehydrogenase / enoyl-CoA hydratase / 3-hydroxybutyryl-CoA epimerase: BM45_54; 3-hydroxyacyl-CoA dehydrogenase: BM45_1466, BM45_2762, BM45_523.
  3-Oxopimeloyl-CoA <=> Glutaryl-CoA. 3-Oxopimeloyl-CoA + CoA <=> Glutaryl-CoA + Acetyl-CoA (R05586, EC 2.3.1.16). Catalysed by acetyl-CoA acyltransferase: BM45_1468, BM45_524.
  Biotin <=> Biotinyl-5'-AMP. ATP + Biotin <=> Diphosphate + Biotinyl-5'-AMP (R01074, EC 6.3.4.15). Catalysed by BirA family transcriptional regulator, biotin operon repressor / biotin---[acetyl-CoA-carboxylase] ligase: BM45_2740.
  Biotinyl-5'-AMP <=> Holo-[carboxylase]. Biotinyl-5'-AMP + Apo-[carboxylase] <=> AMP + Holo-[carboxylase] (R05145, EC 6.3.4.15). Catalysed by BirA family transcriptional regulator, biotin operon repressor / biotin---[acetyl-CoA-carboxylase] ligase: BM45_2740.
  (S)-Allantoin <=> (R)(-)-Allantoin (R03925, EC 5.1.99.3). Catalysed by allantoin racemase: BM45_1403.
  (S)-Ureidoglycolate <=> Urea. (S)-Ureidoglycolate <=> Glyoxylate + Urea (R00776, EC 4.3.2.3). Catalysed by ureidoglycolate lyase: BM45_1408, BM45_2619.
  Urea <=> Urea-1-carboxylate. ATP + Urea + HCO3- <=> ADP + Orthophosphate + Urea-1-carboxylate (R00774, EC 6.3.4.6). Catalysed by urea/guanidine carboxylase: BM45_4636.
  Urea <=> HCO3-. Urea + 2 H2O <=> HCO3- + 2 Ammonia (R13420, EC 3.5.1.5). Catalysed by urease subunit alpha: ureC (BM45_736); urease subunit beta: ureB (BM45_737); urease subunit gamma: ureA (BM45_738).
  HCO3- <=> CO2. HCO3- + H+ <=> CO2 + H2O (R10092, EC 4.2.1.1). Catalysed by carbonic anhydrase: BM45_2173, BM45_228, cynT (BM45_2628).
  alpha-Maltose 1-phosphate <=> Amylose. alpha-Maltose 1-phosphate + Amylose(n) <=> Orthophosphate + Amylose(n+2) (R09994, EC 2.4.99.16). Catalysed by starch synthase (maltosyl-transferring): BM45_1977.
  Starch <=> Dextrin. Starch <=> Dextrin + Maltose (R02112, EC 3.2.1.1). Catalysed by maltose alpha-D-glucosyltransferase / alpha-amylase: treS (BM45_1978).
  Maltodextrin <=> Maltose. Maltodextrin + H2O <=> Maltose (R11262, EC 3.2.1.1). Catalysed by maltose alpha-D-glucosyltransferase / alpha-amylase: treS.
  Maltose <=> alpha,alpha-Trehalose (R01557, EC 5.4.99.16). Catalysed by maltose alpha-D-glucosyltransferase / alpha-amylase: treS.
  Maltose <=> D-Glucose. Amylose + n D-Glucose <=> n Maltose (R05196, EC 2.4.1.25). Catalysed by 4-alpha-glucanotransferase: malQ.
  7,8-Dihydrobiopterin <=> Biopterin. 7,8-Dihydrobiopterin + NADP+ <=> Biopterin + NADPH + H+ (R12644, EC 1.5.1.33). Catalysed by pteridine reductase: BM45_4393.
  Tetrahydrobiopterin <=> Biopterin. Tetrahydrobiopterin + 2 NADP+ <=> Biopterin + 2 NADPH + 2 H+ (R01812, EC 1.5.1.33). Catalysed by pteridine reductase: BM45_4393.
  Tetrahydrobiopterin <=> 4a-Hydroxytetrahydrobiopterin. L-Phenylalanine + Tetrahydrobiopterin + Oxygen <=> L-Tyrosine + 4a-Hydroxytetrahydrobiopterin (R07211, EC 1.14.16.1). Catalysed by phenylalanine-4-hydroxylase: phhA.
  4a-Hydroxytetrahydrobiopterin <=> Dihydrobiopterin. 4a-Hydroxytetrahydrobiopterin <=> Dihydrobiopterin + H2O (R04734, EC 4.2.1.96). Catalysed by 4a-hydroxytetrahydrobiopterin dehydratase: BM45_2978.
  Tetrahydrobiopterin <=> 7,8-Dihydrobiopterin. Tetrahydrobiopterin + NADP+ <=> 7,8-Dihydrobiopterin + NADPH + H+ (R11765, EC 1.5.1.3, 1.5.1.33). Catalysed by dihydrofolate reductase: BM45_2313; pteridine reductase: BM45_4393.
  O-Acetyl-L-serine <=> S-Sulfo-L-cysteine. O-Acetyl-L-serine + Thiosulfate <=> S-Sulfo-L-cysteine + Acetate (R03132, EC 2.5.1.144). Catalysed by S-sulfo-L-cysteine synthase (O-acetyl-L-serine-dependent): cysM (BM45_2348).
  Naringenin <=> Naringenin 7-O-beta-D-glucoside. Naringenin 7-O-beta-D-glucoside + H2O <=> Naringenin + beta-D-Glucose (R13081, EC 3.2.1.21). Catalysed by beta-glucosidase: BM45_4025, BM45_4026.
  (S)-4-Hydroxymandelonitrile <=> Dhurrin. Dhurrin + H2O <=> (S)-4-Hydroxymandelonitrile + beta-D-Glucose (R10035, EC 3.2.1.21). Catalysed by beta-glucosidase: BM45_4025, BM45_4026.
  Reduced FMN <=> FMN. Reduced FMN + NADP+ <=> FMN + NADPH + H+ (R05706, EC 1.5.1.38). Catalysed by FMN reductase: BM45_4886.
  Reduced FMN <=> Dimethylbenzimidazole. Reduced FMN + Oxygen <=> Dimethylbenzimidazole + D-Erythrose 4-phosphate + H2O (R09083, EC 1.13.11.79). Catalysed by 5,6-dimethylbenzimidazole synthase: bluB (BM45_860).
  Reduced FMN <=> Prenylated FMNH2. Dimethylallyl phosphate + Reduced FMN <=> Prenylated FMNH2 + Orthophosphate (R11225, EC 2.5.1.129). Catalysed by flavin prenyltransferase: BM45_4821.
  2-Hydroxyhepta-2,4-dienedioate <=> 2,4-Dihydroxyhept-2-enedioate. 2-Hydroxyhepta-2,4-dienedioate + H2O <=> 2,4-Dihydroxyhept-2-enedioate (R06897, EC 4.2.1.-). Catalysed by 2-oxo-hept-3-ene-1,7-dioate hydratase: hpaH (BM45_3682).
  2-Oxohept-3-enedioate <=> 2,4-Dihydroxyhept-2-enedioate. 2-Oxohept-3-enedioate + H2O <=> 2,4-Dihydroxyhept-2-enedioate (R04132, EC 4.2.1.-). Catalysed by 2-oxo-hept-3-ene-1,7-dioate hydratase: hpaH.
  L-Ribulose 5-phosphate <=> L-Ribulose. ATP + L-Ribulose <=> ADP + L-Ribulose 5-phosphate (R02439, EC 2.7.1.16). Catalysed by ribulokinase: BM45_1777.
  Formaldehyde <=> Formate. Formaldehyde + NAD+ + H2O <=> Formate + NADH + H+ (R00604, EC 1.2.1.46). Catalysed by glutathione-independent formaldehyde dehydrogenase: fdhA (BM45_4789).
  S-(Hydroxymethyl)glutathione <=> S-Formylglutathione. S-(Hydroxymethyl)glutathione + NAD+ <=> S-Formylglutathione + NADH + H+ (R06983, EC 1.1.1.284). Catalysed by S-(hydroxymethyl)glutathione dehydrogenase / alcohol dehydrogenase: BM45_642.
  S-Formylglutathione <=> Formate. S-Formylglutathione + H2O <=> Formate + Glutathione (R00527, EC 3.1.2.12). Catalysed by S-formylglutathione hydrolase: fghA (BM45_643).
  Molybdoenzyme molybdenum cofactor <=> Guanylyl molybdenum cofactor. Molybdoenzyme molybdenum cofactor + GTP <=> Guanylyl molybdenum cofactor + Diphosphate (R11581, EC 2.7.7.77). Catalysed by molybdenum cofactor guanylyltransferase: mobA (BM45_946).
  5-Oxoproline <=> L-Glutamate. ATP + 5-Oxoproline + 2 H2O <=> ADP + Orthophosphate + L-Glutamate (R00251, EC 3.5.2.9). Catalysed by 5-oxoprolinase (ATP-hydrolysing) subunit A: BM45_321, BM45_4639; 5-oxoprolinase (ATP-hydrolysing) subunit B: BM45_319; 5-oxoprolinase (ATP-hydrolysing) subunit C: BM45_320.
  Propanoate <=> Propanoyl-CoA. ATP + Propanoate + CoA <=> AMP + Diphosphate + Propanoyl-CoA (R00925, EC 6.2.1.1). Catalysed by acetyl-CoA synthetase: BM45_1999, acs.
  D-Tagatose 1,6-bisphosphate <=> D-Glyceraldehyde 3-phosphate. D-Tagatose 1,6-bisphosphate <=> Glycerone phosphate + D-Glyceraldehyde 3-phosphate (R01069, EC 4.1.2.40). Catalysed by D-tagatose-1,6-bisphosphate aldolase subunit GatZ/KbaZ: BM45_650.
  myo-Inositol 4-phosphate <=> myo-Inositol. myo-Inositol 4-phosphate + H2O <=> myo-Inositol + Orthophosphate (R01186, EC 3.1.3.25). Catalysed by myo-inositol-1(or 4)-monophosphatase: BM45_1264.
  Glycerone <=> Glycerone phosphate. Phosphoenolpyruvate + Glycerone <=> Pyruvate + Glycerone phosphate (R01012, EC 2.7.1.121). Catalysed by phosphoenolpyruvate---glycerone phosphotransferase subunit DhaK: BM45_4708; phosphoenolpyruvate---glycerone phosphotransferase subunit DhaL: dhaL (BM45_4709).
  N-Carbamoylputrescine <=> Putrescine. N-Carbamoylputrescine + H2O <=> Putrescine + CO2 + Ammonia (R01152, EC 3.5.1.53). Catalysed by N-carbamoylputrescine amidase: aguB (BM45_455).
  4-Aminobutyraldehyde <=> 4-Aminobutanoate. 4-Aminobutyraldehyde + NADP+ + H2O <=> 4-Aminobutanoate + NADPH + H+ (R01986, EC 1.2.1.3). Catalysed by aldehyde dehydrogenase (NAD+): BM45_1142, BM45_1591.
  4-Aminobutyraldehyde <=> 4-Aminobutanoate. 4-Aminobutyraldehyde + NAD+ + H2O <=> 4-Aminobutanoate + NADH + H+ (R02549, EC 1.2.1.19, 1.2.1.3). Catalysed by aldehyde dehydrogenase (NAD+): BM45_1142, BM45_1591; aminobutyraldehyde dehydrogenase: BM45_3819.
  Putrescine <=> 4-Aminobutyraldehyde. Putrescine + Pyruvate <=> 4-Aminobutyraldehyde + L-Alanine (R08714, EC 2.6.1.113). Catalysed by putrescine---pyruvate transaminase: BM45_3818.
  Carboxyspermidine <=> Spermidine. Carboxyspermidine <=> Spermidine + CO2 (R09081, EC 4.1.1.96). Catalysed by carboxynorspermidine decarboxylase: BM45_3219.
  5-Hydroxy-N-formylkynurenine <=> 5-Hydroxykynurenine. 5-Hydroxy-N-formylkynurenine + H2O <=> 5-Hydroxykynurenine + Formate (R04911, EC 3.5.1.9). Catalysed by arylformamidase: BM45_1958; arylformamidase: kynB.
  3,4-Dihydroxymandelaldehyde <=> 3,4-Dihydroxyphenylethyleneglycol. 3,4-Dihydroxyphenylethyleneglycol + NAD+ <=> 3,4-Dihydroxymandelaldehyde + NADH + H+ (R04880, EC 1.1.1.1). Catalysed by S-(hydroxymethyl)glutathione dehydrogenase / alcohol dehydrogenase: BM45_642.
  Creatinine <=> N-Methylhydantoin. Creatinine + H2O <=> N-Methylhydantoin + Ammonia (R02922, EC 3.5.4.21). Catalysed by cytosine/creatinine deaminase: BM45_4920.
  L-Glutamate 5-semialdehyde <=> L-Glutamate. L-Glutamate 5-semialdehyde + NAD+ + H2O <=> L-Glutamate + NADH + H+ (R00245, EC 1.2.1.88). Catalysed by RHH-type transcriptional regulator, proline utilization regulon repressor / proline dehydrogenase / delta 1-pyrroline-5-carboxylate dehydrogenase: BM45_2939.
  Galactitol <=> D-Tagatose. Galactitol + NAD+ <=> D-Tagatose + NADH + H+ (R02928, EC 1.1.1.16). Catalysed by galactitol 2-dehydrogenase / sorbitol dehydrogenase: BM45_648.
  D-Galactose <=> D-Galactonate. D-Galactose + Oxygen + H2O <=> D-Galactonate + Hydrogen peroxide (R01098, EC 1.1.3.9). Catalysed by galactose oxidase: BM45_1959.
  sn-Glycerol 3-phosphate <=> Glycerone phosphate. sn-Glycerol 3-phosphate + NAD+ <=> Glycerone phosphate + NADH + H+ (R00842, EC 1.1.1.94). Catalysed by glycerol-3-phosphate dehydrogenase (NAD(P)+): BM45_2792.
  sn-Glycerol 3-phosphate <=> Glycerone phosphate. sn-Glycerol 3-phosphate + NADP+ <=> Glycerone phosphate + NADPH + H+ (R00844, EC 1.1.1.94). Catalysed by glycerol-3-phosphate dehydrogenase (NAD(P)+): BM45_2792.
  sn-Glycerol 3-phosphate <=> Glycerol. ATP + Glycerol <=> ADP + sn-Glycerol 3-phosphate (R00847, EC 2.7.1.30). Catalysed by glycerol kinase: glpK (BM45_561).
  sn-Glycerol 3-phosphate <=> Glycerone phosphate. sn-Glycerol 3-phosphate + FAD <=> Glycerone phosphate + FADH2 (R00848, EC 1.1.5.3). Catalysed by glycerol-3-phosphate dehydrogenase: BM45_562.
  sn-Glycerol 3-phosphate <=> 1-Acyl-sn-glycerol 3-phosphate. Acyl phosphate + sn-Glycerol 3-phosphate <=> 1-Acyl-sn-glycerol 3-phosphate + Orthophosphate (R12241, EC 2.3.1.275). Catalysed by acyl phosphate:glycerol-3-phosphate acyltransferase: plsY (BM45_689).
  1,2-Diacyl-sn-glycerol <=> Phosphatidate. ATP + 1,2-Diacyl-sn-glycerol <=> ADP + Phosphatidate (R02240, EC 2.7.1.107). Catalysed by diacylglycerol kinase (ATP): BM45_2187.
  N-Acetyl-D-glucosamine 6-phosphate <=> D-Glucosamine 6-phosphate. N-Acetyl-D-glucosamine 6-phosphate + H2O <=> D-Glucosamine 6-phosphate + Acetate (R02059, EC 3.5.1.25). Catalysed by N-acetylglucosamine-6-phosphate deacetylase: nagA (BM45_2823).
  1-Aminocyclopropane-1-carboxylate <=> 2-Oxobutanoate. 1-Aminocyclopropane-1-carboxylate + H2O <=> 2-Oxobutanoate + Ammonia (R00997, EC 3.5.99.7). Catalysed by 1-aminocyclopropane-1-carboxylate deaminase: BM45_3588.
  Globotriaosylceramide <=> Globoside. H2O + Globoside <=> N-Acetyl-D-galactosamine + Globotriaosylceramide (R05963, EC 3.2.1.52). Catalysed by hexosaminidase: BM45_2819.
  GM3 <=> GM2. GM2 + H2O <=> GM3 + N-Acetyl-D-galactosamine (R06004, EC 3.2.1.52). Catalysed by hexosaminidase: BM45_2819.
  Ethanolamine <=> Acetaldehyde. Ethanolamine <=> Acetaldehyde + Ammonia (R00749, EC 4.3.1.7). Catalysed by ethanolamine ammonia-lyase large subunit: BM45_2922; ethanolamine ammonia-lyase small subunit: BM45_2921.
  CDP-diacylglycerol <=> Phosphatidylglycerophosphate. CDP-diacylglycerol + sn-Glycerol 3-phosphate <=> CMP + Phosphatidylglycerophosphate (R01801, EC 2.7.8.5). Catalysed by CDP-diacylglycerol---glycerol-3-phosphate 3-phosphatidyltransferase: pgsA (BM45_981).
  Phosphatidylglycerophosphate <=> Phosphatidylglycerol. Phosphatidylglycerophosphate + H2O <=> Phosphatidylglycerol + Orthophosphate (R02029, EC 3.1.3.27). Catalysed by phosphatidylglycerophosphatase A: BM45_2640.
  CDP-diacylglycerol + Phosphatidylglycerol <=> Cardiolipin. Phosphatidylglycerol + CDP-diacylglycerol <=> Cardiolipin + CMP (R02030, EC 2.7.8.41). Catalysed by cardiolipin synthase (CMP-forming): pgsA.
  Cardiolipin <=> Phosphatidylglycerol. 2 Phosphatidylglycerol <=> Cardiolipin + Glycerol (R07390, EC 2.7.8.-). Catalysed by cardiolipin synthase A/B: cls (BM45_1346), BM45_520.
  Cardiolipin <=> Phosphatidylglycerol. Phosphatidylglycerol + Phosphatidylethanolamine <=> Cardiolipin + Ethanolamine (R11062, EC 2.7.8.-). Catalysed by cardiolipin synthase C: BM45_4307.
  D-Glucose 6-phosphate <=> D-Glucose. ATP + D-Glucose <=> ADP + D-Glucose 6-phosphate (R00299, EC 2.7.1.2). Catalysed by glucokinase: glk.
  D-Glucose 6-phosphate <=> D-Fructose 6-phosphate (R00771, EC 5.3.1.9). Catalysed by glucose-6-phosphate isomerase: BM45_1455.
  D-Ornithine <=> 5-Amino-2-oxopentanoic acid. D-Ornithine + 2-Oxo acid <=> 5-Amino-2-oxopentanoic acid + D-Amino acid (R02459, EC 2.6.1.21). Catalysed by D-alanine transaminase: BM45_2751.
  Lactosylceramide sulfate <=> Gangliotriaosylceramide-II3 sulfate. Gangliotriaosylceramide-II3 sulfate + H2O <=> Lactosylceramide sulfate + N-Acetyl-D-galactosamine (R12963, EC 3.2.1.52). Catalysed by hexosaminidase: BM45_2819.
  Glutathione <=> Cys-Gly. Glutathione + H2O <=> Cys-Gly + L-Glutamate (R00494, EC 3.4.19.13). Catalysed by gamma-glutamyltranspeptidase / glutathione hydrolase: ggt (BM45_2759), ggt (BM45_3545), BM45_566.
  Cys-Gly <=> Glycine + L-Cysteine. Cys-Gly + H2O <=> L-Cysteine + Glycine (R00899, EC 3.4.11.1, 3.4.11.2). Catalysed by leucyl aminopeptidase: BM45_1086; aminopeptidase N: pepN (BM45_2389), BM45_3084.
  Glutathione <=> (5-L-Glutamyl)-L-amino acid. Glutathione + L-Amino acid <=> Cys-Gly + (5-L-Glutamyl)-L-amino acid (R01262, EC 2.3.2.2). Catalysed by gamma-glutamyltranspeptidase / glutathione hydrolase: ggt, BM45_566.
  Glutathione <=> R-S-Glutathione. RX + Glutathione <=> Halide + R-S-Glutathione (R03522, EC 2.5.1.18). Catalysed by glutathione S-transferase: BM45_1023, BM45_2137, BM45_2529, BM45_314, BM45_3731, BM45_4422.
  R-S-Glutathione <=> R-S-Cysteinylglycine. R-S-Glutathione + H2O <=> R-S-Cysteinylglycine + L-Glutamate (R03916, EC 2.3.2.2). Catalysed by gamma-glutamyltranspeptidase / glutathione hydrolase: ggt, BM45_566.
  R-S-Cysteinylglycine <=> S-Substituted L-cysteine. R-S-Cysteinylglycine + H2O <=> S-Substituted L-cysteine + Glycine (R04951, EC 3.4.11.1, 3.4.11.2). Catalysed by leucyl aminopeptidase: BM45_1086; aminopeptidase N: pepN, BM45_3084.
  Glutathione disulfide <=> Glutathione. 2 Glutathione + NADP+ <=> Glutathione disulfide + NADPH + H+ (R00115, EC 1.8.1.7). Catalysed by glutathione reductase (NADPH): gor (BM45_274).
  Glutathione <=> 5-Oxoproline + Cys-Gly. Glutathione <=> Cys-Gly + 5-Oxoproline (R11861, EC 4.3.2.7). Catalysed by glutathione-specific gamma-glutamylcyclotransferase: BM45_545.
  Glutathione disulfide <=> Glutathione. Hydrogen peroxide + 2 Glutathione <=> Glutathione disulfide + 2 H2O (R00274, EC 1.11.1.9). Catalysed by glutathione peroxidase: BM45_1345.
  Glutathione disulfide <=> Glutathione. 2 Glutathione + ROOH <=> Glutathione disulfide + H2O + ROH (R12578, EC 1.11.1.27). Catalysed by glutaredoxin/glutathione-dependent peroxiredoxin: BM45_2707.
  L-Fuculose 1-phosphate <=> Glycerone phosphate. L-Fuculose 1-phosphate <=> Glycerone phosphate + (S)-Lactaldehyde (R02262, EC 4.1.2.17). Catalysed by L-fuculose-phosphate aldolase: BM45_2281.
  L-Fucono-1,5-lactone <=> L-Fuconate. L-Fucono-1,5-lactone + H2O <=> L-Fuconate (R10689, EC 3.1.1.120). Catalysed by L-fucono-1,5-lactonase: BM45_4957.
  Nitroalkane <=> Nitrite. Ethylnitronate + Oxygen + Reduced FMN <=> Acetaldehyde + Nitrite + FMN + H2O (R00025, EC 1.13.12.16). Catalysed by nitronate monooxygenase: BM45_1045, BM45_1592, BM45_3066.
  Peptide <=> L-Proline. Peptide + H2O <=> L-Proline + Peptide (R00135, EC 3.4.11.5). Catalysed by proline iminopeptidase: pip (BM45_4642).
  (R)-Malate <=> Pyruvate. (R)-Malate + NAD+ <=> Pyruvate + CO2 + NADH + H+ (R00215, EC 1.1.1.83). Catalysed by tartrate dehydrogenase/decarboxylase / D-malate dehydrogenase: BM45_4425.
  4-Hydroxy-2-oxoglutarate <=> Glyoxylate. 4-Hydroxy-2-oxoglutarate <=> Pyruvate + Glyoxylate (R00470, EC 4.1.3.42). Catalysed by 2-dehydro-3-deoxyphosphogluconate aldolase / (4S)-4-hydroxy-2-oxoglutarate aldolase: eda.
  L-Asparagine <=> L-Aspartate. L-Asparagine + H2O <=> L-Aspartate + Ammonia (R00485, EC 3.5.1.1). Catalysed by L-asparaginase: BM45_1490; L-asparaginase / beta-aspartyl-peptidase: BM45_3571.
  L-Asparagine <=> L-Aspartate. ATP + L-Aspartate + L-Glutamine + H2O <=> AMP + Diphosphate + L-Asparagine + L-Glutamate (R00578, EC 6.3.5.4). Catalysed by asparagine synthase (glutamine-hydrolysing): asnB (BM45_3702), asnB (BM45_4602), asnB (BM45_556).
  ITP <=> IMP. ITP + H2O <=> IMP + Diphosphate (R00720, EC 3.6.1.66). Catalysed by XTP/dITP diphosphohydrolase: rdgB.
  ITP <=> IDP. ATP + IDP <=> ADP + ITP (R00722, EC 2.7.4.6). Catalysed by nucleoside-diphosphate kinase: BM45_1551.
  Ethanol <=> Acetaldehyde. Ethanol + NADP+ <=> Acetaldehyde + NADPH + H+ (R00746, EC 1.1.1.2). Catalysed by alcohol dehydrogenase (NADP+): BM45_391.
  Ethanol <=> Acetaldehyde. Ethanol + NAD+ <=> Acetaldehyde + NADH + H+ (R00754, EC 1.1.1.1). Catalysed by S-(hydroxymethyl)glutathione dehydrogenase / alcohol dehydrogenase: BM45_642.
  Mannitol <=> D-Fructose. Mannitol + NAD+ <=> D-Fructose + NADH + H+ (R00868, EC 1.1.1.11). Catalysed by D-arabinitol 4-dehydrogenase: BM45_662.
  D-Sorbitol <=> D-Fructose. D-Sorbitol + NAD+ <=> D-Fructose + NADH + H+ (R00875, EC 1.1.1.-). Catalysed by galactitol 2-dehydrogenase / sorbitol dehydrogenase: BM45_648.
  ADP-ribose <=> D-Ribose 5-phosphate. ADP-ribose + H2O <=> AMP + D-Ribose 5-phosphate (R01054, EC 3.6.1.13, 3.6.1.-). Catalysed by ADP-ribose diphosphatase: BM45_2149.
  O-Acetyl-L-homoserine <=> L-Homocysteine. O-Acetyl-L-homoserine + Hydrogen sulfide <=> L-Homocysteine + Acetate (R01287, EC 2.5.1.49). Catalysed by O-acetylhomoserine (thiol)-lyase: BM45_4631.
  Acyl-[acyl-carrier protein] <=> trans-2,3-Dehydroacyl-[acyl-carrier protein]. Acyl-[acyl-carrier protein] + NADP+ <=> trans-2,3-Dehydroacyl-[acyl-carrier protein] + NADPH + H+ (R01404, EC 1.3.1.10). Catalysed by enoyl-[acyl-carrier protein] reductase I: BM45_1312, BM45_3663.
  5-Methylcytosine <=> Thymine. 5-Methylcytosine + H2O <=> Thymine + Ammonia (R01411, EC 3.5.4.1). Catalysed by cytosine/creatinine deaminase: BM45_4920.
  D-Xylose <=> D-Xylonolactone. D-Xylose + NAD+ <=> D-Xylonolactone + NADH + H+ (R01429, EC 1.1.1.175). Catalysed by D-xylose 1-dehydrogenase: BM45_2644.
  Cob(I)alamin <=> Cobamide coenzyme. ATP + Cob(I)alamin <=> Triphosphate + Cobamide coenzyme (R01492, EC 2.5.1.17). Catalysed by cob(I)alamin adenosyltransferase: BM45_2583; cob(I)alamin adenosyltransferase: cobO.
  Deoxycytidine <=> dCMP. dCMP + H2O <=> Deoxycytidine + Orthophosphate (R01664, EC 3.1.3.5). Catalysed by 5'/3'-nucleotidase: surE.
  Pyridoxal <=> Pyridoxamine. Pyridoxamine + H2O + Oxygen <=> Pyridoxal + Ammonia + Hydrogen peroxide (R01710, EC 1.4.3.5). Catalysed by pyridoxamine 5'-phosphate oxidase: pdxH.
  Pyridoxal <=> Pyridoxine. Pyridoxine + Oxygen <=> Pyridoxal + Hydrogen peroxide (R01711, EC 1.4.3.5). Catalysed by pyridoxamine 5'-phosphate oxidase: pdxH.
  (R)-S-Lactoylglutathione <=> (R)-Lactate. (R)-S-Lactoylglutathione + H2O <=> Glutathione + (R)-Lactate (R01736, EC 3.1.2.6). Catalysed by hydroxyacylglutathione hydrolase: gloB (BM45_2038), BM45_2992.
  2-Keto-D-gluconic acid <=> D-Gluconic acid. D-Gluconic acid + NADP+ <=> 2-Keto-D-gluconic acid + NADPH + H+ (R01739, EC 1.1.1.215). Catalysed by glyoxylate/hydroxypyruvate/2-ketogluconate reductase: BM45_941.
  O-Acetyl-L-homoserine <=> L-Homoserine. Acetyl-CoA + L-Homoserine <=> CoA + O-Acetyl-L-homoserine (R01776, EC 2.3.1.31). Catalysed by homoserine O-acetyltransferase/O-succinyltransferase: metX.
  Quinate <=> 3-Dehydroquinate. Quinate + NAD+ <=> 3-Dehydroquinate + NADH + H+ (R01872, EC 1.1.1.24). Catalysed by quinate/shikimate dehydrogenase (NAD+): BM45_3782.
  D-Glucosamine <=> D-Glucosamine 6-phosphate. ATP + D-Glucosamine <=> ADP + D-Glucosamine 6-phosphate (R01961, EC 2.7.1.8). Catalysed by glucosamine kinase: BM45_3033.
  O-Acetyl-L-homoserine <=> L-Homocysteine. O-Acetyl-L-homoserine + Thiosulfate + Thioredoxin + H+ <=> L-Homocysteine + Sulfite + Thioredoxin disulfide + Acetate (R02026). Catalysed by O-acetylhomoserine (thiol)-lyase: BM45_4631.
  Imidazole-4-acetaldehyde <=> Imidazole-4-acetate. Imidazole-4-acetaldehyde + NAD+ + H2O <=> Imidazole-4-acetate + NADH + H+ (R04065, EC 1.2.1.3). Catalysed by aldehyde dehydrogenase (NAD+): BM45_1142, BM45_1591.
  Nicotinamide-beta-riboside <=> Nicotinamide D-ribonucleotide. Nicotinamide D-ribonucleotide + H2O <=> Nicotinamide-beta-riboside + Orthophosphate (R02323, EC 3.1.3.5). Catalysed by 5'/3'-nucleotidase: surE.
  Nicotinamide D-ribonucleotide <=> NAD+. ATP + Nicotinamide D-ribonucleotide <=> Diphosphate + NAD+ (R00137, EC 2.7.7.18). Catalysed by nicotinate-nucleotide adenylyltransferase: BM45_2218.
  Nicotinamide D-ribonucleotide <=> Nicotinate D-ribonucleotide. Nicotinamide D-ribonucleotide + H2O <=> Nicotinate D-ribonucleotide + Ammonia (R02322, EC 3.5.1.42). Catalysed by nicotinamide-nucleotide amidase: BM45_2641.
  2,4-Diketo-3-deoxy-L-fuconate <=> (S)-Lactate. 2,4-Diketo-3-deoxy-L-fuconate + H2O <=> (S)-Lactate + Pyruvate (R10691, EC 3.7.1.26). Catalysed by 2,4-didehydro-3-deoxy-L-rhamnonate hydrolase: BM45_4959.
